Transport in Ligilactobacillus aviarius
Subsystem of Lactobacillus aviarius strain UMNLAv14 (Tjmoutinho/Lactobacillus), a genome-scale metabolic model of Ligilactobacillus aviarius. It holds 83 reactions and 42 genes.
The model file names no subsystems; reactions are grouped by the subsystem or pathway that their identifiers have in BiGG, VMH, KEGG or MetaCyc, so a group may be only a fragment of its pathway.

1. Lead (Pb+2) ABC transporter
   H2O [cytosol] + ATP [cytosol] + Pb [cytosol] => ADP [cytosol] + Phosphate [cytosol] + H+ [cytosol] + Pb [extracellular]
   Genes: 1606__SBML_DOT>SBML_DOT__peg_._1020

2. glycine transport in/out via proton symport, EC 2.A.3.1.-
   Glycine [extracellular] + H+ [extracellular] <=> Glycine [cytosol] + H+ [cytosol]
   Genes: 1606__SBML_DOT>SBML_DOT__peg_._969

3. salicin transport via PEP:Pyr PTS
   Phosphoenolpyruvate [cytosol] + Salicin [extracellular] <=> Pyruvate [cytosol] + Salicin-6P [cytosol]
   Genes: 1606__SBML_DOT>SBML_DOT__peg_._1182

4. D-glucosamine transport via PEP:Pyr PTS
   Phosphoenolpyruvate [cytosol] + GLUM [extracellular] <=> Pyruvate [cytosol] + D-Glucosamine phosphate [cytosol]
   Genes: 1606__SBML_DOT>SBML_DOT__peg_._1182

5. D-fructose transport via PEP:Pyr PTS
   Phosphoenolpyruvate [cytosol] + D-Fructose [extracellular] <=> Pyruvate [cytosol] + D-fructose-1-phosphate [cytosol]
   Genes: 1606__SBML_DOT>SBML_DOT__peg_._1151 and 1606__SBML_DOT>SBML_DOT__peg_._1151 and 1606__SBML_DOT>SBML_DOT__peg_._1151 and 1606__SBML_DOT>SBML_DOT__peg_._1182

6. mannitol transport via PEP:Pyr PTS
   Phosphoenolpyruvate [cytosol] + D-Mannitol [extracellular] <=> Pyruvate [cytosol] + D-mannitol-1-phosphate [cytosol]
   Genes: 1606__SBML_DOT>SBML_DOT__peg_._1182

7. maltose transport via PEP:Pyr PTS
   Phosphoenolpyruvate [cytosol] + Maltose [extracellular] <=> Pyruvate [cytosol] + maltose-6-phosphate [cytosol]
   Genes: 1606__SBML_DOT>SBML_DOT__peg_._1182

8. sucrose transport via PEP:Pyr PTS
   Phosphoenolpyruvate [cytosol] + Sucrose [extracellular] <=> Pyruvate [cytosol] + 6-Phosphosucrose [cytosol]
   Genes: 1606__SBML_DOT>SBML_DOT__peg_._1182 and 1606__SBML_DOT>SBML_DOT__peg_._695 and 1606__SBML_DOT>SBML_DOT__peg_._695

9. Galactitol transport via PEP:Pyr PTS
   Phosphoenolpyruvate [cytosol] + Dulcose [extracellular] <=> Pyruvate [cytosol] + Galactitol 1-phosphate [cytosol]
   Genes: 1606__SBML_DOT>SBML_DOT__peg_._1182

10. N-Acetyl-D-glucosamine transport via PEP:Pyr PTS
   Phosphoenolpyruvate [cytosol] + N-Acetyl-D-glucosamine [extracellular] <=> Pyruvate [cytosol] + N-Acetyl-D-glucosamine 6-phosphate [cytosol]
   Genes: 1606__SBML_DOT>SBML_DOT__peg_._1182

11. arbutin transport via PEP:Pyr PTS
   Phosphoenolpyruvate [cytosol] + Ursin [extracellular] <=> Pyruvate [cytosol] + Arbutin-6P [cytosol]
   Genes: 1606__SBML_DOT>SBML_DOT__peg_._1182

12. D-sorbitol transport via PEP:Pyr PTS
   Phosphoenolpyruvate [cytosol] + Sorbitol [extracellular] <=> Pyruvate [cytosol] + Sorbitol 6-phosphate [cytosol]
   Genes: 1606__SBML_DOT>SBML_DOT__peg_._1182

13. D-mannose transport via PEP:Pyr PTS
   Phosphoenolpyruvate [cytosol] + D-Mannose [extracellular] <=> Pyruvate [cytosol] + D-mannose-6-phosphate [cytosol]
   Genes: 1606__SBML_DOT>SBML_DOT__peg_._1081 or ((1606__SBML_DOT>SBML_DOT__peg_._1078 or 1606__SBML_DOT>SBML_DOT__peg_._1079) and (1606__SBML_DOT>SBML_DOT__peg_._1078 or 1606__SBML_DOT>SBML_DOT__peg_._1079) and 1606__SBML_DOT>SBML_DOT__peg_._1080 and 1606__SBML_DOT>SBML_DOT__peg_._1182)

14. D-glucose transport via PEP:Pyr PTS
   D-Glucose [extracellular] + Phosphoenolpyruvate [cytosol] <=> Pyruvate [cytosol] + D-glucose-6-phosphate [cytosol]
   Genes: 1606__SBML_DOT>SBML_DOT__peg_._1182

15. trehalose transport via PEP:Pyr PTS
   Phosphoenolpyruvate [cytosol] + TRHL [extracellular] <=> Pyruvate [cytosol] + Trehalose 6-phosphate [cytosol]
   Genes: 1606__SBML_DOT>SBML_DOT__peg_._1182 and 1606__SBML_DOT>SBML_DOT__peg_._1392 and 1606__SBML_DOT>SBML_DOT__peg_._1392

16. cellobiose transport via PEP:Pyr PTS
   Phosphoenolpyruvate [cytosol] + CELB [extracellular] <=> Pyruvate [cytosol] + cellobiose 6-phoshate [cytosol]
   Genes: (1606__SBML_DOT>SBML_DOT__peg_._1033 or 1606__SBML_DOT>SBML_DOT__peg_._740) or 1606__SBML_DOT>SBML_DOT__peg_._1034

17. Cadmium-translocating P-type ATPase, EC 3.6.3.3, 3.6.3.46, 3.A.3.-.-
   H2O [cytosol] + ATP [cytosol] + Cd2+ [cytosol] => ADP [cytosol] + Phosphate [cytosol] + H+ [cytosol] + Cd2+ [extracellular]
   Genes: 1606__SBML_DOT>SBML_DOT__peg_._1020

18. ATP phosphohydrolase (glycerol-3-phosphate-importing), EC 3.6.3.20, 7.6.2.j
   H2O [cytosol] + ATP [cytosol] + Glycerol-3-phosphate [extracellular] => ADP [cytosol] + Phosphate [cytosol] + H+ [cytosol] + Glycerol-3-phosphate [cytosol]
   Genes: 1606__SBML_DOT>SBML_DOT__peg_._133

19. H2Ot5
   H2O [cytosol] => H2O [extracellular]

20. L-arabinose transport via proton symport
   H+ [extracellular] + L-Arabinose [extracellular] <=> H+ [cytosol] + L-Arabinose [cytosol]
   Genes: 1606__SBML_DOT>SBML_DOT__peg_._1519

21. Ammonia transport via diffusion
   NH3 [extracellular] <=> NH3 [cytosol]
   Genes: 1606__SBML_DOT>SBML_DOT__peg_._25 or 1606__SBML_DOT>SBML_DOT__peg_._26 or 1606__SBML_DOT>SBML_DOT__peg_._736

22. arginine/ornithine antiporter
   L-Arginine [extracellular] + Ornithine [cytosol] <=> L-Arginine [cytosol] + Ornithine [extracellular]
   Genes: 1606__SBML_DOT>SBML_DOT__peg_._291 or 1606__SBML_DOT>SBML_DOT__peg_._292 or 1606__SBML_DOT>SBML_DOT__peg_._628

23. phosphate-transporting ATPase, EC 3.6.3.27, 3.A.1.7.-, 7.3.2.1
   H2O [cytosol] + ATP [cytosol] + Phosphate [extracellular] <=> ADP [cytosol] + 2 Phosphate [cytosol] + H+ [cytosol]
   Genes: (1606__SBML_DOT>SBML_DOT__peg_._721 or 1606__SBML_DOT>SBML_DOT__peg_._722) and 1606__SBML_DOT>SBML_DOT__peg_._723 and 1606__SBML_DOT>SBML_DOT__peg_._724 and 1606__SBML_DOT>SBML_DOT__peg_._725

24. zinc transport via ABC system, EC 3.A.1.15.-, 7.2.2.s
   H2O [cytosol] + ATP [cytosol] + Zn2+ [extracellular] => ADP [cytosol] + Phosphate [cytosol] + Zn2+ [cytosol] + H+ [cytosol]
   Genes: 1606__SBML_DOT>SBML_DOT__peg_._937

25. D-serine transport via proton symport, EC 2.A.3.1.-
   H+ [extracellular] + D-Serine [extracellular] <=> H+ [cytosol] + D-Serine [cytosol]
   Genes: 1606__SBML_DOT>SBML_DOT__peg_._969

26. 4-aminobutyrate/glutamate antiport
   L-Glutamate [extracellular] + GABA [cytosol] <=> L-Glutamate [cytosol] + GABA [extracellular]
   Genes: 1606__SBML_DOT>SBML_DOT__peg_._625

27. SERt2, EC 2.A.42.-.-
   L-Serine [extracellular] + H+ [extracellular] <=> L-Serine [cytosol] + H+ [cytosol]
   Genes: 1606__SBML_DOT>SBML_DOT__peg_._969

28. D-xylose transport in via proton symport
   H+ [extracellular] + Xylose [extracellular] <=> H+ [cytosol] + Xylose [cytosol]
   Genes: 1606__SBML_DOT>SBML_DOT__peg_._1519

29. Xanthine ion-coupled transport, EC 2.A.40.-.-
   H+ [extracellular] + XAN [extracellular] <=> H+ [cytosol] + XAN [cytosol]
   Genes: 1606__SBML_DOT>SBML_DOT__peg_._743

30. allantoin transport in via proton symport
   H+ [extracellular] + Allantoin [extracellular] <=> H+ [cytosol] + Allantoin [cytosol]
   Genes: 1606__SBML_DOT>SBML_DOT__peg_._109

31. riboflavin transport in via proton symport
   H+ [extracellular] + Riboflavin [extracellular] <=> H+ [cytosol] + Riboflavin [cytosol]
   Genes: 1606__SBML_DOT>SBML_DOT__peg_._551

32. D-alanine transport via proton symport, EC 2.A.3.1.-
   H+ [extracellular] + D-Alanine [extracellular] <=> H+ [cytosol] + D-Alanine [cytosol]
   Genes: 1606__SBML_DOT>SBML_DOT__peg_._969 or 1606__SBML_DOT>SBML_DOT__peg_._969

33. D-galactose transport in via proton symport
   H+ [extracellular] + Galactose [extracellular] <=> H+ [cytosol] + Galactose [cytosol]
   Genes: 1606__SBML_DOT>SBML_DOT__peg_._1519

34. cytosine transport in via proton symport
   H+ [extracellular] + Cytosine [extracellular] <=> H+ [cytosol] + Cytosine [cytosol]
   Genes: 1606__SBML_DOT>SBML_DOT__peg_._109

35. Thiamine transporter
   H+ [extracellular] + Thiamin [extracellular] <=> H+ [cytosol] + Thiamin [cytosol]
   Genes: 1606__SBML_DOT>SBML_DOT__peg_._109

36. L-lysine reversible transport via proton symport
   L-Lysine [extracellular] + H+ [extracellular] <=> L-Lysine [cytosol] + H+ [cytosol]
   Genes: 1606__SBML_DOT>SBML_DOT__peg_._1189

37. ATP phosphohydrolase (ferric-ion-transporting), EC 3.6.3.30, 7.2.2.e
   H2O [cytosol] + ATP [cytosol] + fe3 [extracellular] => ADP [cytosol] + Phosphate [cytosol] + H+ [cytosol] + fe3 [cytosol]

38. Proton sodium antiport
   H+ [cytosol] + Na+ [extracellular] <=> H+ [extracellular] + Na+ [cytosol]
   Genes: 1606__SBML_DOT>SBML_DOT__peg_._739

39. manganese transport in via proton symport, EC 2.A.55.-.-
   Mn2+ [extracellular] + H+ [extracellular] => Mn2+ [cytosol] + H+ [cytosol]
   Genes: 1606__SBML_DOT>SBML_DOT__peg_._172

40. cobalt transport in/out via permease (no H+)
   Co2+ [cytosol] <=> Co2+ [extracellular]
   Genes: 1606__SBML_DOT>SBML_DOT__peg_._1418

41. Mercury (Hg+2) ABC transporter
   H2O [cytosol] + ATP [cytosol] + Hg2+ [cytosol] => ADP [cytosol] + Phosphate [cytosol] + H+ [cytosol] + Hg2+ [extracellular]
   Genes: 1606__SBML_DOT>SBML_DOT__peg_._1020

42. monosaccharide-transporting ATPase, EC 3.6.3.17
   H2O [cytosol] + ATP [cytosol] + D-Ribose [extracellular] => ADP [cytosol] + Phosphate [cytosol] + H+ [cytosol] + D-Ribose [cytosol]
   Genes: 1606__SBML_DOT>SBML_DOT__peg_._1399 or 1606__SBML_DOT>SBML_DOT__peg_._894

43. Hypoxanthine ion-coupled transport
   H+ [extracellular] + HYXN [extracellular] <=> H+ [cytosol] + HYXN [cytosol]
   Genes: 1606__SBML_DOT>SBML_DOT__peg_._1324 or 1606__SBML_DOT>SBML_DOT__peg_._669

44. Biotin ABC transporter
   H2O [cytosol] + ATP [cytosol] + BIOT [extracellular] => ADP [cytosol] + Phosphate [cytosol] + H+ [cytosol] + BIOT [cytosol]
   Genes: 1606__SBML_DOT>SBML_DOT__peg_._984

45. O2 transport via diffusion
   O2 [extracellular] <=> O2 [cytosol]

46. Uracil permease, EC 2.A.40.-.-
   H+ [extracellular] + Uracil [extracellular] <=> H+ [cytosol] + Uracil [cytosol]
   Genes: 1606__SBML_DOT>SBML_DOT__peg_._109 or 1606__SBML_DOT>SBML_DOT__peg_._9

47. Potassium uptake, EC 1.A.1.-.-
   K+ [extracellular] <=> K+ [cytosol]
   Genes: 1606__SBML_DOT>SBML_DOT__peg_._333

48. CO2 transporter via diffusion
   CO2 [extracellular] <=> CO2 [cytosol]

49. Dipeptide transport via ABC system (met-ala), EC 3.A.1.5.-
   H2O [cytosol] + ATP [cytosol] + met-L-ala-L [extracellular] => ADP [cytosol] + Phosphate [cytosol] + H+ [cytosol] + met-L-ala-L [cytosol]

50. L-tryptophan transport in via proton symport, EC 2.A.3.1.-
   L-Tryptophan [extracellular] + H+ [extracellular] => L-Tryptophan [cytosol] + H+ [cytosol]

51. M-diaminopimelic acid ABC transport, EC 7.4.2.-
   H2O [cytosol] + ATP [cytosol] + meso-2,6-Diaminopimelate [extracellular] => ADP [cytosol] + Phosphate [cytosol] + H+ [cytosol] + meso-2,6-Diaminopimelate [cytosol]

52. Heme transport via ABC system
   H2O [cytosol] + ATP [cytosol] + Heme [extracellular] => ADP [cytosol] + Phosphate [cytosol] + Heme [cytosol] + H+ [cytosol]

53. oxidized glutathione irreversible uniport
   Oxidized glutathione [extracellular] => Oxidized glutathione [cytosol]

54. ATP phosphohydrolase (polar-amino-acid-importing), EC 3.6.3.21, 7.4.2.1
   H2O [cytosol] + ATP [cytosol] + L-Glutamine [extracellular] => ADP [cytosol] + Phosphate [cytosol] + L-Glutamine [cytosol] + H+ [cytosol]

55. NADH dehydrogenase (demethylmenaquinone-8 & 2.8 protons), EC 1.6.5.3
   NAD [cytosol] + 2.8 H+ [extracellular] + 2-Demethylmenaquinol 8 [cytosol] => NADH [cytosol] + 3.8 H+ [cytosol] + 2-Demethylmenaquinone 8 [cytosol]

56. Menaquinone transport
   Menaquinone 7 [extracellular] => Menaquinone 7 [cytosol]

57. L-valine transport in via proton symport
   H+ [extracellular] + L-Valine [extracellular] => H+ [cytosol] + L-Valine [cytosol]

58. ATP phosphohydrolase (polar-amino-acid-importing), EC 3.6.3.21, 3.A.1.3.-
   H2O [cytosol] + ATP [cytosol] + L-Arginine [extracellular] => ADP [cytosol] + Phosphate [cytosol] + L-Arginine [cytosol] + H+ [cytosol]

59. PHEt6, EC 2.A.3.1.-
   L-Phenylalanine [extracellular] + H+ [extracellular] => L-Phenylalanine [cytosol] + H+ [cytosol]

60. NADP transporter
   NADP [extracellular] => NADP [cytosol]

61. putrescine transport via ABC system, EC 3.6.3.31
   H2O [cytosol] + ATP [cytosol] + Putrescine [extracellular] => ADP [cytosol] + Phosphate [cytosol] + H+ [cytosol] + Putrescine [cytosol]

62. folate transport via proton simport
   H+ [extracellular] + Folate [extracellular] => H+ [cytosol] + Folate [cytosol]

63. nonpolar-amino-acid-transporting ATPase, EC 3.6.3.22
   H2O [cytosol] + ATP [cytosol] + L-Proline [extracellular] => ADP [cytosol] + Phosphate [cytosol] + H+ [cytosol] + L-Proline [cytosol]

64. Cobinamide transport via ABC system, EC 7.6.2.g
   H2O [cytosol] + ATP [cytosol] + Cobinamide [extracellular] => ADP [cytosol] + Phosphate [cytosol] + H+ [cytosol] + Cobinamide [cytosol]

65. S-adenosylmethionine permease SAM3
   S-Adenosyl-L-methionine [extracellular] + H+ [extracellular] => S-Adenosyl-L-methionine [cytosol] + H+ [cytosol]

66. spermidine transport via ABC system, EC 3.6.3.31
   H2O [cytosol] + ATP [cytosol] + Spermidine [extracellular] => ADP [cytosol] + Phosphate [cytosol] + H+ [cytosol] + Spermidine [cytosol]

67. sulfate transport in via proton symport, EC 2.A.53.-.-
   Sulfate [extracellular] + H+ [extracellular] => Sulfate [cytosol] + H+ [cytosol]

68. ATP-dependent permease AUS1
   Lanosterol [extracellular] => Lanosterol [cytosol]

69. L-asparagine transport in via proton symport
   H+ [extracellular] + L-Asparagine [extracellular] => H+ [cytosol] + L-Asparagine [cytosol]

70. Octadecanoate transport via proton symport
   H+ [extracellular] + ocdca [extracellular] => H+ [cytosol] + ocdca [cytosol]

71. calcium transport in/out via proton antiporter, EC 2.A.19.-.-
   Ca2+ [extracellular] + H+ [cytosol] => Ca2+ [cytosol] + H+ [extracellular]

72. TYRt6, EC 2.A.3.1.-
   H+ [extracellular] + L-Tyrosine [extracellular] => H+ [cytosol] + L-Tyrosine [cytosol]

73. CoA transporter
   CoA [extracellular] => CoA [cytosol]

74. nonpolar-amino-acid-transporting ATPase, EC 3.6.3.22
   H2O [cytosol] + ATP [cytosol] + L-Leucine [extracellular] => ADP [cytosol] + Phosphate [cytosol] + H+ [cytosol] + L-Leucine [cytosol]

75. oligopeptide-transporting ATPase, EC 3.6.3.23, 3.A.1.5.-
   H2O [cytosol] + ATP [cytosol] + Ala-Leu [extracellular] => ADP [cytosol] + Phosphate [cytosol] + H+ [cytosol] + Ala-Leu [cytosol]

76. Branched chain amino acid:H+ symporter (Isoleucine)
   H+ [extracellular] + L-Isoleucine [extracellular] => H+ [cytosol] + L-Isoleucine [cytosol]

77. HISt2
   H+ [extracellular] + L-Histidine [extracellular] => H+ [cytosol] + L-Histidine [cytosol]

78. Dinucleoside transport (dGTP)
   dGTP [extracellular] => dGTP [cytosol]

79. chlorideion transport out via diffusion
   Cl- [extracellular] => Cl- [cytosol]

80. Copper transport via ABC system
   H2O [cytosol] + ATP [cytosol] + Cu2+ [extracellular] => ADP [cytosol] + Phosphate [cytosol] + Cu2+ [cytosol] + H+ [cytosol]
   Genes: 1606__SBML_DOT>SBML_DOT__peg_._1020

81. Copper-transporting ATPase, EC 3.6.3.-, 3.6.3.4, 3.A.3.-.-
   H2O [cytosol] + ATP [cytosol] + Cu2+ [cytosol] => ADP [cytosol] + Phosphate [cytosol] + Cu2+ [extracellular] + H+ [cytosol]
   Genes: 1606__SBML_DOT>SBML_DOT__peg_._1020

82. Mg2+-importing ATPase, EC 3.6.3.2, 7.2.2.m
   H2O [cytosol] + ATP [cytosol] + Mg [extracellular] => ADP [cytosol] + Phosphate [cytosol] + H+ [cytosol] + Mg [cytosol]

83. magnesium transport in/out via permease (no H+), EC 1.A.35.-.-
   Mg [cytosol] <=> Mg [extracellular]
   Genes: 1606__SBML_DOT>SBML_DOT__peg_._1418

Genes: 1606__SBML_DOT>SBML_DOT__peg_._1020, 1606__SBML_DOT>SBML_DOT__peg_._969, 1606__SBML_DOT>SBML_DOT__peg_._1182, 1606__SBML_DOT>SBML_DOT__peg_._1151, 1606__SBML_DOT>SBML_DOT__peg_._133, 1606__SBML_DOT>SBML_DOT__peg_._1519, 1606__SBML_DOT>SBML_DOT__peg_._25, 1606__SBML_DOT>SBML_DOT__peg_._26, 1606__SBML_DOT>SBML_DOT__peg_._736, 1606__SBML_DOT>SBML_DOT__peg_._291, 1606__SBML_DOT>SBML_DOT__peg_._292, 1606__SBML_DOT>SBML_DOT__peg_._628, 1606__SBML_DOT>SBML_DOT__peg_._721, 1606__SBML_DOT>SBML_DOT__peg_._722, 1606__SBML_DOT>SBML_DOT__peg_._723, 1606__SBML_DOT>SBML_DOT__peg_._724, 1606__SBML_DOT>SBML_DOT__peg_._725, 1606__SBML_DOT>SBML_DOT__peg_._937, 1606__SBML_DOT>SBML_DOT__peg_._695, 1606__SBML_DOT>SBML_DOT__peg_._625, 1606__SBML_DOT>SBML_DOT__peg_._743, 1606__SBML_DOT>SBML_DOT__peg_._109, 1606__SBML_DOT>SBML_DOT__peg_._551, 1606__SBML_DOT>SBML_DOT__peg_._1081, 1606__SBML_DOT>SBML_DOT__peg_._1078, 1606__SBML_DOT>SBML_DOT__peg_._1079, 1606__SBML_DOT>SBML_DOT__peg_._1080, 1606__SBML_DOT>SBML_DOT__peg_._1189, 1606__SBML_DOT>SBML_DOT__peg_._739, 1606__SBML_DOT>SBML_DOT__peg_._172, 1606__SBML_DOT>SBML_DOT__peg_._1418, 1606__SBML_DOT>SBML_DOT__peg_._1392, 1606__SBML_DOT>SBML_DOT__peg_._1399, 1606__SBML_DOT>SBML_DOT__peg_._894, 1606__SBML_DOT>SBML_DOT__peg_._1324, 1606__SBML_DOT>SBML_DOT__peg_._669, 1606__SBML_DOT>SBML_DOT__peg_._984, 1606__SBML_DOT>SBML_DOT__peg_._9, 1606__SBML_DOT>SBML_DOT__peg_._333, 1606__SBML_DOT>SBML_DOT__peg_._1033, 1606__SBML_DOT>SBML_DOT__peg_._740, 1606__SBML_DOT>SBML_DOT__peg_._1034